Cardiolipin Biosynthesis CL(10:0/i-19:0/20:0/i-20:0) (SMP0605701)

Organism: Rattus norvegicus
Category: Metabolite Pathway / Metabolic
Propagated by homology from SMP0182206

Summary:
Cardiolipin (CL) is an important component of the inner mitochondrial membrane where it constitutes about 20% of the total lipid composition. It is essential for the optimal function of numerous enzymes that are involved in mitochondrial energy metabolism (Wikipedia). Cardiolipin biosynthesis occurs mainly in the mitochondria, but there also exists an alternative synthesis route for CDP-diacylglycerol that takes place in the endoplasmic reticulum. This second route may supplement this pathway. All membrane-localized enzymes are coloured dark green in the image. First, dihydroxyacetone phosphate (or glycerone phosphate) from glycolysis is used by the cytosolic enzyme glycerol-3-phosphate dehydrogenase [NAD(+)] to synthesize sn-glycerol 3-phosphate. Second, the mitochondrial outer membrane enzyme glycerol-3-phosphate acyltransferase esterifies an acyl-group to the sn-1 position of sn-glycerol 3-phosphate to form 1-acyl-sn-glycerol 3-phosphate (lysophosphatidic acid or LPA). Third, the enzyme 1-acyl-sn-glycerol-3-phosphate acyltransferase converts LPA into phosphatidic acid (PA or 1,2-diacyl-sn-glycerol 3-phosphate) by esterifying an acyl-group to the sn-2 position of the glycerol backbone. PA is then transferred to the inner mitochondrial membrane to continue cardiolipin synthesis. Fourth, magnesium-dependent phosphatidate cytidylyltransferase catalyzes the conversion of PA into CDP-diacylglycerol. Fifth, CDP-diacylglycerol--glycerol-3-phosphate 3-phosphatidyltransferase synthesizes phosphatidylglycerophosphate (PGP). Sixth, phosphatidylglycerophosphatase and protein-tyrosine phosphatase dephosphorylates PGP to form phosphatidylglycerol (PG). Last, cardiolipin synthase catalyzes the synthesis of cardiolipin by transferring a phosphatidyl group from a second CDP-diacylglycerol to PG. It requires a divalent metal cation cofactor.

References:
PMID 15057822, PMID 22673903, PMID 15489334, PMID 15632090